Roseibacterium-elongatum (paromita98/RECONSTRUCTION-OF-GENOME-SCALE-METABOLIC-MODEL): adenosine deoxyribonucleotides de novo biosynthesis
Organism: Roseicyclus elongatus
17 reactions and 1 gene.

reaction | equation | compartment | EC | gene rule | PMID
rxn00107_c0: ATP:2'-deoxy-5-hydroxymethylcytidine-5'-diphosphate phosphotransferase | ATP + 2'-Deoxy-5-hydroxymethylcytidine-5'-diphosphate <-> ADP + 2'-Deoxy-5-hydroxymethylcytidine-5'-triphosphate | cytosol | 2.7.4.6 | NZ_CP004372_1_3064454_3064035 | -
rxn00117_c0: ATP:UDP phosphotransferase | ATP + UDP <-> ADP + UTP | cytosol | 2.7.4.6 | NZ_CP004372_1_3064454_3064035 | -
rxn00237_c0: ATP:GDP phosphotransferase | ATP + GDP <-> ADP + GTP | cytosol | 2.7.4.6 | NZ_CP004372_1_3064454_3064035 | -
rxn00238_c0: ATP:nucleoside-diphosphate phosphotransferase | ATP + NDP <-> ADP + NTP | cytosol | 2.7.4.6 | NZ_CP004372_1_3064454_3064035 | -
rxn00409_c0: ATP:CDP phosphotransferase | ATP + CDP <-> ADP + CTP | cytosol | 2.7.4.6 | NZ_CP004372_1_3064454_3064035 | -
rxn00515_c0: ATP:IDP phosphotransferase | ATP + IDP <-> ADP + ITP | cytosol | 2.7.4.6 | NZ_CP004372_1_3064454_3064035 | -
rxn01512_c0: ATP:dTDP phosphotransferase | ATP + dTDP <-> ADP + TTP | cytosol | 2.7.4.6 | NZ_CP004372_1_3064454_3064035 | -
rxn02517_c0: ATP:dIDP phosphotransferase | ATP + dIDP <-> ADP + dITP | cytosol | 2.7.4.6 | NZ_CP004372_1_3064454_3064035 | -
rxn00839_c0: ATP:dADP phosphotransferase | ATP + dADP <-> ADP + dATP | cytosol | 2.7.4.6 | NZ_CP004372_1_3064454_3064035 | -
rxn01353_c0: ATP:dGDP phosphotransferase | ATP + dGDP <-> ADP + dGTP | cytosol | 2.7.4.6 | NZ_CP004372_1_3064454_3064035 | -
rxn01673_c0: ATP:dCDP phosphotransferase | ATP + dCDP <-> ADP + dCTP | cytosol | 2.7.4.6 | NZ_CP004372_1_3064454_3064035 | -
rxn01678_c0: ATP:dUDP phosphotransferase | ATP + dUDP <-> ADP + dUTP | cytosol | 2.7.4.6 | NZ_CP004372_1_3064454_3064035 | -
rxn05231_c0: 2'-Deoxyadenosine 5'-diphosphate:oxidized-thioredoxin 2'-oxidoreductase | ADP + trdrd -> H2O + dADP + trdox | cytosol | 1.17.4.1 | - | -
rxn06641_c0: 2'-Deoxyribonucleoside diphosphate:oxidized-thioredoxin 2'-oxidoreductase | H2O + trdox + 2'-Deoxyribonucleoside diphosphate <-> trdrd + Ribonucleoside diphosphate | cytosol | 1.17.4.1 | - | -
rxn05233_c0: 2'-Deoxyguanosine 5'-diphosphate:oxidized-thioredoxin 2'-oxidoreductase | GDP + trdrd -> H2O + dGDP + trdox | cytosol | 1.17.4.1 | - | -
rxn06075_c0: 2'-Deoxyuridine 5'-diphosphate:oxidized-thioredoxin 2'-oxidoreductase | UDP + trdrd -> H2O + dUDP + trdox | cytosol | 1.17.4.1 | - | -
rxn06076_c0: 2'-Deoxycytidine diphosphate:oxidized-thioredoxin 2'-oxidoreductase | CDP + trdrd -> H2O + dCDP + trdox | cytosol | 1.17.4.1 | - | -